Sulfur relay system - Helicobacter pylori HPAG1
KEGG pathway hpa04122
Organism: Helicobacter pylori HPAG1 (Prokaryotes > Bacteria > Campylobacterota > Helicobacter)
Derived from the reference map by orthology, which does not show that the pathway is active here.
Class: Genetic Information Processing > Folding, sorting and degradation

Ubiquitin and ubiquitin-like proteins (Ubls) are signalling messengers that control many cellular functions, such as cell proliferation, apoptosis, and DNA repair. It is suggested that Ub-protein modification evolved from prokaryotic sulfurtransfer systems. Molybdenum cofactor (Moco) and thiamin are sulfur-containing cofactors whose biosynthesis includes a key sulfur transfer step that uses unique sulfur carrier proteins, MoaD and ThiS. Ubiquitin, MoaD, and ThiS are all structurally related proteins whose C-termini are activated through adenylation by homologous E1-like enzymes. s2T biosynthesis may share similar chemistry with Moco and thiamin synthesis. In Saccharomyces cerevisiae, Urm1 and Uba4 function as part of a ubl protein conjugation system, though they have sequence homology to bacterial sulfur-transfer enzymes and the ability to function in sulfur transfer.

Interactions and regulation (reference wiring, genes placed by orthology):
Key: -> activation, -| inhibition, => induced expression, =| repressed expression, --- binding, -+- dissociation, ..> indirect effect, -/- lost interaction, ... state change.
HPAG1_0786 [moaD] -> HPAG1_0785 [MOCS2B]

Genes:
HPAG1_0222: cysteine desulfurase [K04487; EC 2.8.1.7]
HPAG1_1282: tRNA (5-methylaminomethyl-2-thiouridylate)-methyltransferase [K00566; EC 2.8.1.13]
HPAG1_0013: argininosuccinate synthase [K00566; EC 2.8.1.13]
HPAG1_0785: molybdopterin converting factor, subunit 2 [K03635; EC 2.8.1.12]
HPAG1_0753: molybdenum cofactor biosynthesis protein A [K03639; EC 4.1.99.22]
HPAG1_0786: molybdopterin converting factor, subunit 1 [K03636]
HPAG1_0783: molybdenum cofactor biosynthesis protein C [K03637; EC 4.6.1.17]
HPAG1_0784: molybdopterin biosynthesis protein [K03831; EC 2.7.7.75]
